A KEGG organism pathway
Organism: Enterobacter hormaechei subsp. xiangfangensis (Prokaryotes > Bacteria > Enterobacteria > Enterobacter)
Genes are placed on KEGG's reference pathway by orthology. The organism may not use every step.

Reaction sequence 1
Step 1: UDP-N-acetyl-alpha-D-glucosamine => UDP-3-O-(3-hydroxytetradecanoyl)-N-acetylglucosamine. (3R)-3-Hydroxytetradecanoyl-[acyl-carrier protein] + UDP-N-acetyl-alpha-D-glucosamine <=> Acyl-carrier protein + UDP-3-O-(3-hydroxytetradecanoyl)-N-acetylglucosamine (R04567, EC 2.3.1.129). Catalysed by UDP-N-acetylglucosamine acyltransferase: BFV63_04090.
Step 2: UDP-3-O-(3-hydroxytetradecanoyl)-N-acetylglucosamine => UDP-3-O-(3-hydroxytetradecanoyl)-D-glucosamine. UDP-3-O-(3-hydroxytetradecanoyl)-N-acetylglucosamine + H2O <=> UDP-3-O-(3-hydroxytetradecanoyl)-D-glucosamine + Acetate (R04587, EC 3.5.1.108). Catalysed by UDP-3-O-[3-hydroxymyristoyl] N-acetylglucosamine deacetylase: BFV63_03670.
Step 3: UDP-3-O-(3-hydroxytetradecanoyl)-D-glucosamine => UDP-2,3-bis(3-hydroxytetradecanoyl)glucosamine. UDP-3-O-(3-hydroxytetradecanoyl)-D-glucosamine + (3R)-3-Hydroxytetradecanoyl-[acyl-carrier protein] <=> UDP-2,3-bis(3-hydroxytetradecanoyl)glucosamine + Acyl-carrier protein (R04550, EC 2.3.1.191). Catalysed by UDP-3-O-[3-hydroxymyristoyl] glucosamine N-acyltransferase: BFV63_04080.
Step 4: UDP-2,3-bis(3-hydroxytetradecanoyl)glucosamine => Lipid X. UDP-2,3-bis(3-hydroxytetradecanoyl)glucosamine + H2O <=> UMP + Lipid X (R04549, EC 3.6.1.54). Catalysed by UDP-2,3-diacylglucosamine hydrolase: BFV63_05305.
Step 5: UDP-2,3-bis(3-hydroxytetradecanoyl)glucosamine + Lipid X => Lipid A disaccharide. UDP-2,3-bis(3-hydroxytetradecanoyl)glucosamine + Lipid X <=> UDP + Lipid A disaccharide (R04606, EC 2.4.1.182). Catalysed by lipid-A-disaccharide synthase: BFV63_04095.
Step 6: Lipid A disaccharide => 2,3,2'3'-Tetrakis(3-hydroxytetradecanoyl)-D-glucosaminyl-1,6-beta-D-glucosamine 1,4'-bisphosphate. ATP + Lipid A disaccharide <=> ADP + 2,3,2'3'-Tetrakis(3-hydroxytetradecanoyl)-D-glucosaminyl-1,6-beta-D-glucosamine 1,4'-bisphosphate (R04657, EC 2.7.1.130). Catalysed by tetraacyldisaccharide 4'-kinase: BFV63_07475.
Step 7: 2,3,2'3'-Tetrakis(3-hydroxytetradecanoyl)-D-glucosaminyl-1,6-beta-D-glucosamine 1,4'-bisphosphate => 3-Deoxy-D-manno-octulosonyl-lipid IV(A). 2,3,2'3'-Tetrakis(3-hydroxytetradecanoyl)-D-glucosaminyl-1,6-beta-D-glucosamine 1,4'-bisphosphate + CMP-3-deoxy-D-manno-octulosonate <=> 3-Deoxy-D-manno-octulosonyl-lipid IV(A) + CMP (R04658, EC 2.4.99.12). Catalysed by 3-deoxy-D-manno-octulosonic-acid transferase: BFV63_00655.
Step 8: 3-Deoxy-D-manno-octulosonyl-lipid IV(A) => KDO2-lipid IVA. 3-Deoxy-D-manno-octulosonyl-lipid IV(A) + CMP-3-deoxy-D-manno-octulosonate <=> KDO2-lipid IVA + CMP (R05074, EC 2.4.99.13). Catalysed by 3-deoxy-D-manno-octulosonic-acid transferase: BFV63_00655.
Step 9: KDO2-lipid IVA => Lauroyl-KDO2-lipid IV(A). Dodecanoyl-[acyl-carrier protein] + KDO2-lipid IVA <=> Lauroyl-KDO2-lipid IV(A) + Acyl-carrier protein (R05146, EC 2.3.1.241). Catalysed by Kdo2-lipid IVA lauroyltransferase/acyltransferase: BFV63_08005, BFV63_11515.
Step 10: Lauroyl-KDO2-lipid IV(A) => KDO2-lipid A. Tetradecanoyl-[acp] + Lauroyl-KDO2-lipid IV(A) <=> KDO2-lipid A + Acyl-carrier protein (R05075, EC 2.3.1.243). Catalysed by lauroyl-Kdo2-lipid IVA myristoyltransferase: BFV63_13310.

Further reactions
  1-Dephospho-KDO2-lipid A => 1-PEtN-KDO2-lipid A. Phosphatidylethanolamine + 1-Dephospho-KDO2-lipid A <=> Diacylglycerol + 1-PEtN-KDO2-lipid A (R12202, EC 2.7.8.43). Catalysed by lipid A ethanolaminephosphotransferase: BFV63_09645.
  Lipid IIA => Lipid IIB. Palmitoylphosphatidylcholine + Lipid IIA <=> 2-Acyl-sn-glycero-3-phosphocholine + Lipid IIB (R12206, EC 2.3.1.251). Catalysed by lipid IVA palmitoyltransferase: pagP (BFV63_06020), BFV63_14080.
  2,3,2'3'-Tetrakis(3-hydroxytetradecanoyl)-D-glucosaminyl-1,6-beta-D-glucosamine 1,4'-bisphosphate => Lipid IVB. Palmitoylphosphatidylcholine + 2,3,2'3'-Tetrakis(3-hydroxytetradecanoyl)-D-glucosaminyl-1,6-beta-D-glucosamine 1,4'-bisphosphate <=> 2-Acyl-sn-glycero-3-phosphocholine + Lipid IVB (R12187, EC 2.3.1.251). Catalysed by lipid IVA palmitoyltransferase: pagP, BFV63_14080.
  Deacyl-lipid IVA => Deacyl-lipid IVB. Palmitoylphosphatidylcholine + Deacyl-lipid IVA <=> 2-Acyl-sn-glycero-3-phosphocholine + Deacyl-lipid IVB (R12200, EC 2.3.1.251). Catalysed by lipid IVA palmitoyltransferase: pagP, BFV63_14080.
  KDO2-lipid IVA => (9Z)-Hexadec-9-enoyl-KDO2-lipid IV(A). Hexadecenoyl-[acyl-carrier protein] + KDO2-lipid IVA <=> (9Z)-Hexadec-9-enoyl-KDO2-lipid IV(A) + Acyl-carrier protein (R10906, EC 2.3.1.242). Catalysed by KDO2-lipid IV(A) palmitoleoyltransferase: BFV63_15465.
  (9Z)-Hexadec-9-enoyl-KDO2-lipid IV(A) => Palmitoleoyl-myristoyl-KDO2-lipid A. Tetradecanoyl-[acp] + (9Z)-Hexadec-9-enoyl-KDO2-lipid IV(A) <=> Palmitoleoyl-myristoyl-KDO2-lipid A + Acyl-carrier protein (R12197, EC 2.3.1.243). Catalysed by lauroyl-Kdo2-lipid IVA myristoyltransferase: BFV63_13310.
  KDO2-lipid A => KDO2-lipid A 1-diphosphate. di-trans,poly-cis-Undecaprenyl diphosphate + KDO2-lipid A <=> di-trans,poly-cis-Undecaprenyl phosphate + KDO2-lipid A 1-diphosphate (R11186, EC 2.7.4.29). Catalysed by Kdo2-lipid A phosphotransferase: BFV63_14835.
  KDO2-lipid A => PEtN-KDO2-lipid A. Phosphatidylethanolamine + KDO2-lipid A <=> 1,2-Diacyl-sn-glycerol + PEtN-KDO2-lipid A (R11204, EC 2.7.8.42). Catalysed by KDO II ethanolaminephosphotransferase: BFV63_01155.
  KDO2-lipid A => KDO2-lipid A 1-(2-aminoethyl diphosphate). Phosphatidylethanolamine + KDO2-lipid A <=> Diacylglycerol + KDO2-lipid A 1-(2-aminoethyl diphosphate) (R11555, EC 2.7.8.43). Catalysed by lipid A ethanolaminephosphotransferase: BFV63_09645.
  KDO2-lipid A 1-(2-aminoethyl diphosphate) => KDO2-lipid A 1,4'-bis(2-aminoethyl diphosphate). Phosphatidylethanolamine + KDO2-lipid A 1-(2-aminoethyl diphosphate) <=> Diacylglycerol + KDO2-lipid A 1,4'-bis(2-aminoethyl diphosphate) (R11557, EC 2.7.8.43). Catalysed by lipid A ethanolaminephosphotransferase: BFV63_09645.
  KDO2-lipid A => C16-KDO2-lipid A. Palmitoylphosphatidylcholine + KDO2-lipid A <=> 2-Acyl-sn-glycero-3-phosphocholine + C16-KDO2-lipid A (R12211, EC 2.3.1.251). Catalysed by lipid IVA palmitoyltransferase: pagP, BFV63_14080.
  Octadecanoyl-[acyl-carrier protein] + H. pylori KDO2-lipid IVA <=> Stearoyl-KDO2-lipid IVA + Acyl-carrier protein (R12193, EC 2.3.1.-). Catalysed by Kdo2-lipid IVA lauroyltransferase/acyltransferase: BFV63_08005, BFV63_11515.
  3-Deoxy-D-manno-octulosonyl-lipid IV(A) + CMP-3-deoxy-D-manno-octulosonate <=> Di[3-deoxy-D-manno-octulosonyl]-lipid IV(A) + CMP (R06285, EC 2.4.99.13). Catalysed by 3-deoxy-D-manno-octulosonic-acid transferase: BFV63_00655.

Other genes on the map
  BFV63_00700: lipopolysaccharide heptosyltransferase 1 [K02841; EC 2.4.99.23]
  BFV63_00705: ADP-heptose--LPS heptosyltransferase [K02843; EC 2.4.99.24]
  BFV63_00675: putative lipopolysaccharide heptosyltransferase III [K02849; EC 2.4.99.25]
  BFV63_00660: glycosyltransferase [K19354; EC 2.4.1.-]
  BFV63_00670: glycosyl transferase family 1 [K02844; EC 2.4.1.-]

The pathway described above: Lipopolysaccharide biosynthesis - Enterobacter hormaechei subsp. xiangfangensis
KEGG pathway exf00540
Class: Metabolism > Glycan biosynthesis and metabolism

Modules complete in this genome
  KDO2-lipid A biosynthesis, Raetz pathway, LpxL-LpxM type (M00060)
